# Metabolic pathways - Vibrio mediterranei (part 3 of 9)
KEGG pathway vsh01100
Organism: Vibrio mediterranei (Prokaryotes > Bacteria > other Gammaproteobacteria > Vibrio)
The steps and any description are KEGG's general ones. This genome's genes are matched to them by orthology.

Gluconeogenesis, oxaloacetate => fructose-6P (module M00003, complete in this genome):
8. D-Fructose 1,6-bisphosphate <=> D-Fructose 6-phosphate. D-Fructose 1,6-bisphosphate + H2O <=> D-Fructose 6-phosphate + Orthophosphate (R00762, EC 3.1.3.11). Catalysed by fructose-1,6-bisphosphatase II: BSZ05_07610, BSZ05_16705; fructose-1,6-bisphosphatase I: BSZ05_08195.

Ubiquinone biosynthesis, O2-independent, prokaryotes, chorismate (+ polyprenyl-PP) => ubiquinol (module M00989, complete in this genome):
1. Chorismate <=> 4-Hydroxybenzoate. Reaction R01302 (BSZ05_05640), as in step 1 of module M00117.
2. 4-Hydroxybenzoate + all-trans-Polyprenyl diphosphate <=> 4-Hydroxy-3-polyprenylbenzoate. Reaction R05000 (BSZ05_05635), as in step 2 of module M00117.
3. 4-Hydroxy-3-polyprenylbenzoate <=> 2-Polyprenylphenol. Reaction R04985 (BSZ05_05860, BSZ05_08205), as in step 3 of module M00117.
4. 2-Polyprenylphenol <=> 2-Polyprenyl-6-hydroxyphenol. 2-Polyprenylphenol + Prephenate + Acceptor <=> 2-Polyprenyl-6-hydroxyphenol + Phenylpyruvate + CO2 + Reduced acceptor (R13439, EC 1.97.1.15). Catalysed by 2-(all-trans-polyprenyl)phenol 6-hydroxylase (prephenate) UbiU: BSZ05_09635; 2-(all-trans-polyprenyl)phenol 6-hydroxylase (prephenate) UbiV: BSZ05_09630.
5. 2-Polyprenyl-6-hydroxyphenol <=> 2-Polyprenyl-6-methoxyphenol. Reaction R08769 (BSZ05_12830), as in step 5 of module M00117.
6. 2-Polyprenyl-6-methoxyphenol <=> 2-Methoxy-6-all-trans-polyprenyl-1,4-benzoquinol. 2-Polyprenyl-6-methoxyphenol + Prephenate + Acceptor <=> 2-Methoxy-6-all-trans-polyprenyl-1,4-benzoquinol + Phenylpyruvate + CO2 + Reduced acceptor (R13440, EC 1.97.1.15). Catalysed by 2-(all-trans-polyprenyl)phenol 6-hydroxylase (prephenate) UbiU: BSZ05_09635; 2-(all-trans-polyprenyl)phenol 6-hydroxylase (prephenate) UbiV: BSZ05_09630.
7. 2-Methoxy-6-all-trans-polyprenyl-1,4-benzoquinol <=> 5-Methoxy-2-methyl-3-(all-trans-polyprenyl)benzene-1,4-diol. Reaction R09737 (BSZ05_06935), as in step 7 of module M00117.
8. 5-Methoxy-2-methyl-3-(all-trans-polyprenyl)benzene-1,4-diol <=> 3-Demethylubiquinol. 5-Methoxy-2-methyl-3-(all-trans-polyprenyl)benzene-1,4-diol + Prephenate + Acceptor <=> 3-Demethylubiquinol + Phenylpyruvate + CO2 + Reduced acceptor (R13441, EC 1.97.1.15). Catalysed by 2-(all-trans-polyprenyl)phenol 6-hydroxylase (prephenate) UbiU: BSZ05_09635; 2-(all-trans-polyprenyl)phenol 6-hydroxylase (prephenate) UbiV: BSZ05_09630.
9. 3-Demethylubiquinol <=> Ubiquinol. Reaction R12657 (BSZ05_12830), as in step 9 of module M00117.

PreQ1 biosynthesis, GTP => 7-Aminomethyl-7-deazaguanine (module M00988, complete in this genome):
1. GTP <=> Formamidopyrimidine nucleoside triphosphate. GTP + H2O <=> Formamidopyrimidine nucleoside triphosphate (R00428, EC 3.5.4.16). Catalysed by GTP cyclohydrolase IA: BSZ05_20770.
2. Formamidopyrimidine nucleoside triphosphate <=> 2,5-Diaminopyrimidine nucleoside triphosphate. Formamidopyrimidine nucleoside triphosphate + H2O <=> 2,5-Diaminopyrimidine nucleoside triphosphate + Formate (R05046, EC 3.5.4.16). Catalysed by GTP cyclohydrolase IA: BSZ05_20770.
3. 2,5-Diaminopyrimidine nucleoside triphosphate <=> 2,5-Diamino-6-(5'-triphosphoryl-3',4'-trihydroxy-2'-oxopentyl)-amino-4-oxopyrimidine (R05048, EC 3.5.4.16). Catalysed by GTP cyclohydrolase IA: BSZ05_20770.
4. 2,5-Diamino-6-(5'-triphosphoryl-3',4'-trihydroxy-2'-oxopentyl)-amino-4-oxopyrimidine <=> 7,8-Dihydroneopterin 3'-triphosphate. 7,8-Dihydroneopterin 3'-triphosphate + H2O <=> 2,5-Diamino-6-(5'-triphosphoryl-3',4'-trihydroxy-2'-oxopentyl)-amino-4-oxopyrimidine (R04639, EC 3.5.4.16). Catalysed by GTP cyclohydrolase IA: BSZ05_20770.
5. 7,8-Dihydroneopterin 3'-triphosphate <=> 6-Carboxy-5,6,7,8-tetrahydropterin. 7,8-Dihydroneopterin 3'-triphosphate + H2O <=> 6-Carboxy-5,6,7,8-tetrahydropterin + Acetaldehyde + Triphosphate (R09959, EC 4.1.2.50). Catalysed by 6-pyruvoyltetrahydropterin/6-carboxytetrahydropterin synthase: BSZ05_00145.
6. 6-Carboxy-5,6,7,8-tetrahydropterin <=> 7-Carboxy-7-carbaguanine. 6-Carboxy-5,6,7,8-tetrahydropterin <=> 7-Carboxy-7-carbaguanine + Ammonia (R10002, EC 4.3.99.3). Catalysed by 7-carboxy-7-deazaguanine synthase: BSZ05_15085.
7. 7-Carboxy-7-carbaguanine <=> 7-Cyano-7-carbaguanine. 2 ATP + Ammonia + 7-Carboxy-7-carbaguanine <=> 2 AMP + 2 Diphosphate + 7-Cyano-7-carbaguanine (R09978, EC 6.3.4.20). Catalysed by 7-cyano-7-deazaguanine synthase: BSZ05_15080.
8. 7-Cyano-7-carbaguanine <=> 7-Aminomethyl-7-carbaguanine. 7-Aminomethyl-7-carbaguanine + 2 NADP+ <=> 7-Cyano-7-carbaguanine + 2 NADPH + 2 H+ (R07605, EC 1.7.1.13). Catalysed by 7-cyano-7-deazaguanine reductase: BSZ05_10030.

Methylcitrate cycle (module M00982, complete in this genome):
1. Oxaloacetate + Propanoyl-CoA <=> 2-Methylcitrate. 2-Methylcitrate + CoA <=> Propanoyl-CoA + Oxaloacetate + H2O (R00931, EC 2.3.3.5). Catalysed by 2-methylcitrate synthase: BSZ05_14250.
2. 2-Methylcitrate <=> 2-Methyl-trans-aconitate. 2-Methylcitrate <=> 2-Methyl-trans-aconitate + H2O (R11263, EC 4.2.1.117). Catalysed by 2-methylcitrate dehydratase (2-methyl-trans-aconitate forming): BSZ05_14255.
3. 2-Methyl-trans-aconitate <=> (Z)-But-2-ene-1,2,3-tricarboxylate (R11264, EC 5.3.3.-). Catalysed by 2-methylaconitate isomerase: BSZ05_02045, BSZ05_14260.
4. (Z)-But-2-ene-1,2,3-tricarboxylate <=> (2S,3R)-3-Hydroxybutane-1,2,3-tricarboxylate. (2S,3R)-3-Hydroxybutane-1,2,3-tricarboxylate <=> (Z)-But-2-ene-1,2,3-tricarboxylate + H2O (R04425, EC 4.2.1.99). Catalysed by aconitate hydratase 2 / 2-methylisocitrate dehydratase: BSZ05_03775.
5. (2S,3R)-3-Hydroxybutane-1,2,3-tricarboxylate <=> Succinate. (2S,3R)-3-Hydroxybutane-1,2,3-tricarboxylate <=> Pyruvate + Succinate (R00409, EC 4.1.3.30). Catalysed by isocitrate/methylisocitrate lyase: BSZ05_18895; methylisocitrate lyase: BSZ05_14245.
6. Succinate <=> Fumarate. Reaction R02164 (BSZ05_10285, BSZ05_10290, BSZ05_10275, BSZ05_10280, BSZ05_07715, BSZ05_07710, BSZ05_07705, BSZ05_07700), as in step 8 of module M00009.
7. Fumarate <=> (S)-Malate. Reaction R01082 (BSZ05_00080, BSZ05_16355), as in step 9 of module M00009.
8. (S)-Malate <=> Oxaloacetate. Reaction R00342 (BSZ05_09095), as in step 10 of module M00009.

Shikimate pathway, phosphoenolpyruvate + erythrose-4P => chorismate (module M00022, complete in this genome):
1. Phosphoenolpyruvate + D-Erythrose 4-phosphate <=> 2-Dehydro-3-deoxy-D-arabino-heptonate 7-phosphate. Phosphoenolpyruvate + D-Erythrose 4-phosphate + H2O <=> 2-Dehydro-3-deoxy-D-arabino-heptonate 7-phosphate + Orthophosphate (R01826, EC 2.5.1.54). Catalysed by 3-deoxy-7-phosphoheptulonate synthase: BSZ05_03435, BSZ05_15010, BSZ05_22605.
2. 2-Dehydro-3-deoxy-D-arabino-heptonate 7-phosphate <=> 3-Dehydroquinate. 2-Dehydro-3-deoxy-D-arabino-heptonate 7-phosphate <=> 3-Dehydroquinate + Orthophosphate (R03083, EC 4.2.3.4). Catalysed by 3-dehydroquinate synthase: BSZ05_04835.
3. 3-Dehydroquinate <=> 3-Dehydroshikimate. 3-Dehydroquinate <=> 3-Dehydroshikimate + H2O (R03084, EC 4.2.1.10). Catalysed by 3-dehydroquinate dehydratase II: BSZ05_07355.
4. 3-Dehydroshikimate <=> Shikimate. Shikimate + NADP+ <=> 3-Dehydroshikimate + NADPH + H+ (R02413, EC 1.1.1.25). Catalysed by shikimate dehydrogenase: BSZ05_06055.
5. Shikimate <=> Shikimate 3-phosphate. ATP + Shikimate <=> ADP + Shikimate 3-phosphate (R02412, EC 2.7.1.71). Catalysed by shikimate kinase: BSZ05_04840.
6. Shikimate 3-phosphate <=> 5-O-(1-Carboxyvinyl)-3-phosphoshikimate. Phosphoenolpyruvate + Shikimate 3-phosphate <=> Orthophosphate + 5-O-(1-Carboxyvinyl)-3-phosphoshikimate (R03460, EC 2.5.1.19). Catalysed by 3-phosphoshikimate 1-carboxyvinyltransferase: BSZ05_00845.
7. 5-O-(1-Carboxyvinyl)-3-phosphoshikimate <=> Chorismate. 5-O-(1-Carboxyvinyl)-3-phosphoshikimate <=> Chorismate + Orthophosphate (R01714, EC 4.2.3.5). Catalysed by chorismate synthase: BSZ05_01555.

Pyridoxal phosphate biosynthesis, erythrose-4P => pyridoxal-P (module M00124, complete in this genome):
1. D-Erythrose 4-phosphate <=> 4-Phospho-D-erythronate. D-Erythrose 4-phosphate + NAD+ + H2O <=> 4-Phospho-D-erythronate + NADH + H+ (R01825, EC 1.2.1.72). Catalysed by D-erythrose 4-phosphate dehydrogenase: BSZ05_08525.
2. 4-Phospho-D-erythronate <=> 2-Oxo-3-hydroxy-4-phosphobutanoate. 4-Phospho-D-erythronate + NAD+ <=> 2-Oxo-3-hydroxy-4-phosphobutanoate + NADH + H+ (R04210, EC 1.1.1.290). Catalysed by erythronate-4-phosphate dehydrogenase: BSZ05_11485.
3. 2-Oxo-3-hydroxy-4-phosphobutanoate <=> O-Phospho-4-hydroxy-L-threonine. O-Phospho-4-hydroxy-L-threonine + 2-Oxoglutarate <=> 2-Oxo-3-hydroxy-4-phosphobutanoate + L-Glutamate (R05085, EC 2.6.1.52). Catalysed by phosphoserine aminotransferase: BSZ05_13695, BSZ05_15915.
4. O-Phospho-4-hydroxy-L-threonine <=> 2-Amino-3-oxo-4-phosphonooxybutyrate. O-Phospho-4-hydroxy-L-threonine + NAD+ <=> 2-Amino-3-oxo-4-phosphonooxybutyrate + NADH + H+ (R05681, EC 1.1.1.262). Catalysed by 4-hydroxythreonine-4-phosphate dehydrogenase: BSZ05_09165, BSZ05_16680.
5. 2-Amino-3-oxo-4-phosphonooxybutyrate <=> 3-Amino-2-oxopropyl phosphate. 2-Amino-3-oxo-4-phosphonooxybutyrate <=> 3-Amino-2-oxopropyl phosphate + CO2 (R07406, EC 1.1.1.262). Catalysed by 4-hydroxythreonine-4-phosphate dehydrogenase: BSZ05_09165, BSZ05_16680.
6. 3-Amino-2-oxopropyl phosphate <=> Pyridoxine phosphate. 3-Amino-2-oxopropyl phosphate + 1-Deoxy-D-xylulose 5-phosphate <=> Pyridoxine phosphate + Orthophosphate + 2 H2O (R05838, EC 2.6.99.2). Catalysed by pyridoxine 5-phosphate synthase: BSZ05_08675.
7. Pyridoxine phosphate <=> Pyridoxal phosphate. Pyridoxine phosphate + Oxygen <=> Hydrogen peroxide + Pyridoxal phosphate (R00278, EC 1.4.3.5). Catalysed by pyridoxamine 5'-phosphate oxidase: BSZ05_17665.

UDP-MurNAc biosynthesis, Fru-6P => UDP-MurNAc (module M00995, complete in this genome):
1. D-Fructose 6-phosphate <=> D-Glucosamine 6-phosphate. L-Glutamine + D-Fructose 6-phosphate <=> L-Glutamate + D-Glucosamine 6-phosphate (R00768, EC 2.6.1.16). Catalysed by glutamine---fructose-6-phosphate transaminase (isomerizing): BSZ05_18840.
2. D-Glucosamine 6-phosphate <=> alpha-D-Glucosamine 1-phosphate. alpha-D-Glucosamine 1-phosphate <=> D-Glucosamine 6-phosphate (R02060, EC 5.4.2.10). Catalysed by phosphoglucosamine mutase: BSZ05_09560.
3. alpha-D-Glucosamine 1-phosphate <=> N-Acetyl-alpha-D-glucosamine 1-phosphate. Acetyl-CoA + alpha-D-Glucosamine 1-phosphate <=> CoA + N-Acetyl-alpha-D-glucosamine 1-phosphate (R05332, EC 2.3.1.157). Catalysed by bifunctional UDP-N-acetylglucosamine pyrophosphorylase / glucosamine-1-phosphate N-acetyltransferase: BSZ05_06225.
4. N-Acetyl-alpha-D-glucosamine 1-phosphate <=> UDP-N-acetyl-alpha-D-glucosamine. UTP + N-Acetyl-alpha-D-glucosamine 1-phosphate <=> Diphosphate + UDP-N-acetyl-alpha-D-glucosamine (R00416, EC 2.7.7.23). Catalysed by bifunctional UDP-N-acetylglucosamine pyrophosphorylase / glucosamine-1-phosphate N-acetyltransferase: BSZ05_06225.
5. UDP-N-acetyl-alpha-D-glucosamine <=> UDP-N-acetyl-3-(1-carboxyvinyl)-D-glucosamine. Phosphoenolpyruvate + UDP-N-acetyl-alpha-D-glucosamine <=> UDP-N-acetyl-3-(1-carboxyvinyl)-D-glucosamine + Orthophosphate (R00660, EC 2.5.1.7). Catalysed by UDP-N-acetylglucosamine 1-carboxyvinyltransferase: BSZ05_08325.
6. UDP-N-acetyl-3-(1-carboxyvinyl)-D-glucosamine <=> UDP-N-acetylmuramate. UDP-N-acetylmuramate + NAD+ <=> UDP-N-acetyl-3-(1-carboxyvinyl)-D-glucosamine + NADH + H+ (R03191, EC 1.3.1.98). Catalysed by UDP-N-acetylmuramate dehydrogenase: BSZ05_05560. Alternatively: UDP-N-acetylmuramate + NADP+ <=> UDP-N-acetyl-3-(1-carboxyvinyl)-D-glucosamine + NADPH + H+ (R03192, EC 1.3.1.98). Catalysed by UDP-N-acetylmuramate dehydrogenase: BSZ05_05560.

Tryptophan biosynthesis, chorismate => tryptophan (module M00023, complete in this genome):
1. Chorismate <=> Anthranilate. Chorismate + Ammonia <=> Anthranilate + Pyruvate + H2O (R00985, EC 4.1.3.27). Catalysed by anthranilate synthase component I: BSZ05_12620; anthranilate synthase component II: BSZ05_12615. Alternatively: Chorismate + L-Glutamine <=> Anthranilate + Pyruvate + L-Glutamate (R00986, EC 4.1.3.27). Catalysed by anthranilate synthase component I: BSZ05_12620; anthranilate synthase component II: BSZ05_12615.
2. Anthranilate <=> N-(5-Phospho-D-ribosyl)anthranilate. N-(5-Phospho-D-ribosyl)anthranilate + Diphosphate <=> Anthranilate + 5-Phospho-alpha-D-ribose 1-diphosphate (R01073, EC 2.4.2.18). Catalysed by anthranilate phosphoribosyltransferase: BSZ05_12610.
3. N-(5-Phospho-D-ribosyl)anthranilate <=> 1-(2-Carboxyphenylamino)-1-deoxy-D-ribulose 5-phosphate (R03509, EC 5.3.1.24). Catalysed by indole-3-glycerol phosphate synthase / phosphoribosylanthranilate isomerase: BSZ05_12605.
4. 1-(2-Carboxyphenylamino)-1-deoxy-D-ribulose 5-phosphate <=> Indoleglycerol phosphate. 1-(2-Carboxyphenylamino)-1-deoxy-D-ribulose 5-phosphate <=> Indoleglycerol phosphate + CO2 + H2O (R03508, EC 4.1.1.48). Catalysed by indole-3-glycerol phosphate synthase / phosphoribosylanthranilate isomerase: BSZ05_12605.
5. Indoleglycerol phosphate <=> L-Tryptophan. L-Serine + Indoleglycerol phosphate <=> L-Tryptophan + D-Glyceraldehyde 3-phosphate + H2O (R02722, EC 4.2.1.20). Catalysed by tryptophan synthase alpha chain: BSZ05_12595; tryptophan synthase beta chain: BSZ05_12600, BSZ05_20055.

De novo pyrimidine biosynthesis, glutamine (+ PRPP) => UMP (module M00051, complete in this genome):
1. L-Glutamine <=> Carbamoyl phosphate. 2 ATP + L-Glutamine + HCO3- + H2O <=> 2 ADP + Orthophosphate + L-Glutamate + Carbamoyl phosphate (R00575, EC 6.3.5.5). Catalysed by carbamoyl-phosphate synthase large subunit: BSZ05_03605; carbamoyl-phosphate synthase small subunit: BSZ05_03610.
2. Carbamoyl phosphate <=> N-Carbamoyl-L-aspartate. Carbamoyl phosphate + L-Aspartate <=> Orthophosphate + N-Carbamoyl-L-aspartate (R01397, EC 2.1.3.2). Catalysed by aspartate carbamoyltransferase catalytic subunit: BSZ05_08345; aspartate carbamoyltransferase regulatory subunit: BSZ05_08340.
3. N-Carbamoyl-L-aspartate <=> (S)-Dihydroorotate. (S)-Dihydroorotate + H2O <=> N-Carbamoyl-L-aspartate (R01993, EC 3.5.2.3). Catalysed by dihydroorotase: BSZ05_19655, BSZ05_25250.
4. (S)-Dihydroorotate <=> Orotate. (S)-Dihydroorotate + Quinone <=> Orotate + Hydroquinone (R01868, EC 1.3.5.2). Catalysed by dihydroorotate dehydrogenase: BSZ05_14930.
5. Orotate + 5-Phospho-alpha-D-ribose 1-diphosphate <=> Orotidine 5'-phosphate. Orotidine 5'-phosphate + Diphosphate <=> Orotate + 5-Phospho-alpha-D-ribose 1-diphosphate (R01870, EC 2.4.2.10). Catalysed by orotate phosphoribosyltransferase: BSZ05_05355.
6. Orotidine 5'-phosphate <=> UMP. Orotidine 5'-phosphate <=> UMP + CO2 (R00965, EC 4.1.1.23). Catalysed by orotidine-5'-phosphate decarboxylase: BSZ05_11805.

Glyoxylate cycle (module M00012, complete in this genome):
1. Acetyl-CoA + Oxaloacetate <=> Citrate. Reaction R00351 (BSZ05_10270, BSZ05_14250), as in step 1 of module M00009.
2. Citrate <=> cis-Aconitate. Reaction R01325 (BSZ05_03775), as in step 2 of module M00009.
3. cis-Aconitate <=> Isocitrate. Reaction R01900 (BSZ05_03775), as in step 2 of module M00009.
4. Isocitrate <=> Glyoxylate. Isocitrate <=> Succinate + Glyoxylate (R00479, EC 4.1.3.1). Catalysed by isocitrate/methylisocitrate lyase: BSZ05_18895.
5. Acetyl-CoA + Glyoxylate <=> (S)-Malate. (S)-Malate + CoA <=> Acetyl-CoA + H2O + Glyoxylate (R00472, EC 2.3.3.9). Catalysed by malate synthase: BSZ05_13395, BSZ05_18905.
6. (S)-Malate <=> Oxaloacetate. Reaction R00342 (BSZ05_09095), as in step 10 of module M00009.

Und-P-alpha-L-Ara4N biosynthesis, UDP-Glc => UDP-L-Ara4FN => Und-P-alpha-L-Ara4N (module M00761, complete in this genome):
1. UDP-glucose <=> UDP-glucuronate. UDP-glucose + H2O + 2 NAD+ <=> UDP-glucuronate + 2 NADH + 2 H+ (R00286, EC 1.1.1.22). Catalysed by UDPglucose 6-dehydrogenase: BSZ05_04995.
2. UDP-glucuronate <=> UDP-L-Ara4O. UDP-glucuronate + NAD+ <=> UDP-L-Ara4O + CO2 + NADH + H+ (R07658, EC 1.1.1.305). Catalysed by UDP-4-amino-4-deoxy-L-arabinose formyltransferase / UDP-glucuronic acid dehydrogenase (UDP-4-keto-hexauronic acid decarboxylating): BSZ05_00680.
3. UDP-L-Ara4O <=> UDP-L-Ara4N. UDP-L-Ara4O + L-Glutamate <=> UDP-L-Ara4N + 2-Oxoglutarate (R07659, EC 2.6.1.87). Catalysed by UDP-4-amino-4-deoxy-L-arabinose-oxoglutarate aminotransferase: BSZ05_00690.
4. UDP-L-Ara4N <=> UDP-L-Ara4FN. 10-Formyltetrahydrofolate + UDP-L-Ara4N <=> Tetrahydrofolate + UDP-L-Ara4FN (R07660, EC 2.1.2.13). Catalysed by UDP-4-amino-4-deoxy-L-arabinose formyltransferase / UDP-glucuronic acid dehydrogenase (UDP-4-keto-hexauronic acid decarboxylating): BSZ05_00680.
5. UDP-L-Ara4FN <=> Undecaprenyl phosphate alpha-L-Ara4FN. UDP-L-Ara4FN + di-trans,poly-cis-Undecaprenyl phosphate <=> Undecaprenyl phosphate alpha-L-Ara4FN + UDP (R07661, EC 2.4.2.53). Catalysed by undecaprenyl-phosphate 4-deoxy-4-formamido-L-arabinose transferase: BSZ05_00685.
6. Undecaprenyl phosphate alpha-L-Ara4FN <=> Undecaprenyl phosphate alpha-L-Ara4N. Undecaprenyl phosphate alpha-L-Ara4FN + H2O <=> Undecaprenyl phosphate alpha-L-Ara4N + Formate (R07662, EC 3.5.1.-). Catalysed by undecaprenyl phosphate-alpha-L-ara4FN deformylase: BSZ05_00675.

Adenine ribonucleotide degradation, AMP => Urate (module M00958, complete in this genome):
1. AMP <=> IMP. Reaction R00181. No gene is listed for this step.
2. IMP <=> Inosine. IMP + H2O <=> Inosine + Orthophosphate (R01126, EC 3.1.3.5). Catalysed by 5'-nucleotidase: BSZ05_22185; 5'/3'-nucleotidase: BSZ05_03875; 5'-nucleotidase / UDP-sugar diphosphatase: ushA (BSZ05_10730).
3. From the substrate of step 1: AMP <=> Adenosine. AMP + H2O <=> Adenosine + Orthophosphate (R00183, EC 3.1.3.5). Catalysed by 5'-nucleotidase: BSZ05_22185; 5'/3'-nucleotidase: BSZ05_03875; 5'-nucleotidase / UDP-sugar diphosphatase: ushA.
4. Adenosine <=> Inosine. Adenosine + H2O <=> Inosine + Ammonia (R01560, EC 3.5.4.4). Catalysed by adenosine deaminase: BSZ05_24930; purine-nucleoside/S-methyl-5'-thioadenosine phosphorylase / adenosine deaminase: BSZ05_03370.
5. Inosine <=> Hypoxanthine. Inosine + Orthophosphate <=> Hypoxanthine + alpha-D-Ribose 1-phosphate (R01863, EC 2.4.2.1). Catalysed by purine-nucleoside phosphorylase: BSZ05_09745, BSZ05_25585; purine-nucleoside/S-methyl-5'-thioadenosine phosphorylase / adenosine deaminase: BSZ05_03370; purine/pyrimidine-nucleoside phosphorylase: BSZ05_24855.
6. Hypoxanthine <=> Xanthine. Hypoxanthine + NAD+ + H2O <=> Xanthine + NADH + H+ (R01768, EC 1.17.1.4). Catalysed by xanthine dehydrogenase small subunit: BSZ05_13555; xanthine dehydrogenase large subunit: BSZ05_13550.
7. Xanthine <=> Urate. Xanthine + NAD+ + H2O <=> Urate + NADH + H+ (R02103, EC 1.17.1.4). Catalysed by xanthine dehydrogenase small subunit: BSZ05_13555; xanthine dehydrogenase large subunit: BSZ05_13550.

Ornithine biosynthesis, glutamate => ornithine (module M00028, complete in this genome):
1. L-Glutamate <=> N-Acetyl-L-glutamate. Acetyl-CoA + L-Glutamate <=> CoA + N-Acetyl-L-glutamate (R00259, EC 2.3.1.1). Catalysed by argininosuccinate lyase / amino-acid N-acetyltransferase: BSZ05_04890; amino-acid N-acetyltransferase: BSZ05_02500; N-acetylglutamate synthase: BSZ05_15200.
2. N-Acetyl-L-glutamate <=> N-Acetyl-L-glutamate 5-phosphate. ATP + N-Acetyl-L-glutamate <=> ADP + N-Acetyl-L-glutamate 5-phosphate (R02649, EC 2.7.2.8). Catalysed by acetylglutamate kinase: BSZ05_04900.
3. N-Acetyl-L-glutamate 5-phosphate <=> N-Acetyl-L-glutamate 5-semialdehyde. N-Acetyl-L-glutamate 5-semialdehyde + Orthophosphate + NADP+ <=> N-Acetyl-L-glutamate 5-phosphate + NADPH + H+ (R03443, EC 1.2.1.38). Catalysed by N-acetyl-gamma-glutamyl-phosphate reductase: BSZ05_04905.
4. N-Acetyl-L-glutamate 5-semialdehyde <=> N-Acetylornithine. N-Acetylornithine + 2-Oxoglutarate <=> N-Acetyl-L-glutamate 5-semialdehyde + L-Glutamate (R02283, EC 2.6.1.11). Catalysed by acetylornithine/N-succinyldiaminopimelate aminotransferase: BSZ05_04795.
5. N-Acetylornithine <=> L-Ornithine. N-Acetylornithine + H2O <=> Acetate + L-Ornithine (R00669, EC 3.5.1.16). Catalysed by acetylornithine deacetylase: BSZ05_04910.

Guanine ribonucleotide biosynthesis, IMP => GDP,GTP (module M00050, complete in this genome):
1. IMP <=> Xanthosine 5'-phosphate. IMP + NAD+ + H2O <=> Xanthosine 5'-phosphate + NADH + H+ (R01130, EC 1.1.1.205). Catalysed by IMP dehydrogenase: BSZ05_03085.
2. Xanthosine 5'-phosphate <=> GMP. ATP + Xanthosine 5'-phosphate + Ammonia <=> AMP + Diphosphate + GMP (R01230, EC 6.3.5.2). Catalysed by GMP synthase (glutamine-hydrolysing): BSZ05_03080. Alternatively: ATP + Xanthosine 5'-phosphate + L-Glutamine + H2O <=> AMP + Diphosphate + GMP + L-Glutamate (R01231, EC 6.3.5.2). Catalysed by GMP synthase (glutamine-hydrolysing): BSZ05_03080.
3. GMP <=> GDP. ATP + GMP <=> ADP + GDP (R00332, EC 2.7.4.8). Catalysed by guanylate kinase: BSZ05_05375.
4. GDP <=> GTP. ATP + GDP <=> ADP + GTP (R00330, EC 2.7.4.6). Catalysed by nucleoside-diphosphate kinase: BSZ05_03145.

Pyrimidine ribonucleotide biosynthesis, UMP => UDP/UTP,CDP/CTP (module M00052, complete in this genome):
1. UMP <=> UDP. ATP + UMP <=> ADP + UDP (R00158, EC 2.7.4.22). Catalysed by uridylate kinase: BSZ05_02845.
2. UDP <=> UTP. ATP + UDP <=> ADP + UTP (R00156, EC 2.7.4.6). Catalysed by nucleoside-diphosphate kinase: BSZ05_03145.
3. UTP <=> CTP. ATP + UTP + Ammonia <=> ADP + Orthophosphate + CTP (R00571, EC 6.3.4.2). Catalysed by CTP synthase: BSZ05_08705. Alternatively: ATP + UTP + L-Glutamine + H2O <=> ADP + Orthophosphate + CTP + L-Glutamate (R00573, EC 6.3.4.2). Catalysed by CTP synthase: BSZ05_08705.
4. CTP <=> CDP. ATP + CDP <=> ADP + CTP (R00570, EC 2.7.4.6). Catalysed by nucleoside-diphosphate kinase: BSZ05_03145.

Glucuronate degradation, glucuronate => pyruvate + glyceraldehyde-3P (module M00061, complete in this genome):
1. D-Glucuronate <=> D-Fructuronate (R01482, EC 5.3.1.12). Catalysed by glucuronate isomerase: BSZ05_18700.
2. D-Fructuronate <=> D-Mannonate. D-Mannonate + NAD+ <=> D-Fructuronate + NADH + H+ (R02454, EC 1.1.1.57). Catalysed by fructuronate reductase: BSZ05_18705.
3. D-Mannonate <=> 2-Dehydro-3-deoxy-D-gluconate. D-Mannonate <=> 2-Dehydro-3-deoxy-D-gluconate + H2O (R05606, EC 4.2.1.8). Catalysed by mannonate dehydratase: BSZ05_18755; mannonate dehydratase: BSZ05_24375.
4. 2-Dehydro-3-deoxy-D-gluconate <=> 2-Dehydro-3-deoxy-6-phospho-D-gluconate. ATP + 2-Dehydro-3-deoxy-D-gluconate <=> ADP + 2-Dehydro-3-deoxy-6-phospho-D-gluconate (R01541, EC 2.7.1.45). Catalysed by 2-dehydro-3-deoxygluconokinase: BSZ05_18470, BSZ05_18695, BSZ05_20320.
5. 2-Dehydro-3-deoxy-6-phospho-D-gluconate <=> Pyruvate + D-Glyceraldehyde 3-phosphate. 2-Dehydro-3-deoxy-6-phospho-D-gluconate <=> D-Glyceraldehyde 3-phosphate + Pyruvate (R05605, EC 4.1.2.14). Catalysed by 2-dehydro-3-deoxyphosphogluconate aldolase / (4S)-4-hydroxy-2-oxoglutarate aldolase: BSZ05_17115, BSZ05_18465, BSZ05_18690, BSZ05_20325.

ADP-LDmanHep biosynthesis, sedoheptulose-7P => ADP-LDmanHep (module M00064, complete in this genome):
1. Sedoheptulose 7-phosphate <=> D-glycero-beta-D-manno-Heptose 7-phosphate (R05645, EC 5.3.1.28). Catalysed by D-sedoheptulose 7-phosphate isomerase: BSZ05_02715.
2. D-glycero-beta-D-manno-Heptose 7-phosphate <=> D-glycero-beta-D-manno-Heptose 1,7-bisphosphate. ATP + D-glycero-beta-D-manno-Heptose 7-phosphate <=> ADP + D-glycero-beta-D-manno-Heptose 1,7-bisphosphate (R05646, EC 2.7.1.167). Catalysed by D-beta-D-heptose 7-phosphate kinase / D-beta-D-heptose 1-phosphate adenosyltransferase: BSZ05_04085.
3. D-glycero-beta-D-manno-Heptose 1,7-bisphosphate <=> D-glycero-beta-D-manno-Heptose 1-phosphate. D-glycero-beta-D-manno-Heptose 1,7-bisphosphate + H2O <=> D-glycero-beta-D-manno-Heptose 1-phosphate + Orthophosphate (R05647, EC 3.1.3.82). Catalysed by D-glycero-D-manno-heptose 1,7-bisphosphate phosphatase: BSZ05_10060.
4. D-glycero-beta-D-manno-Heptose 1-phosphate <=> ADP-D-glycero-beta-D-manno-heptose. ATP + D-glycero-beta-D-manno-Heptose 1-phosphate <=> Diphosphate + ADP-D-glycero-beta-D-manno-heptose (R05644, EC 2.7.7.70). Catalysed by D-beta-D-heptose 7-phosphate kinase / D-beta-D-heptose 1-phosphate adenosyltransferase: BSZ05_04085.
5. ADP-D-glycero-beta-D-manno-heptose <=> ADP-L-glycero-beta-D-manno-heptose (R05176, EC 5.1.3.20). Catalysed by ADP-L-glycero-D-manno-heptose 6-epimerase: BSZ05_05265.

Tyrosine degradation, tyrosine => homogentisate (module M00044, complete in this genome):
1. L-Tyrosine <=> 3-(4-Hydroxyphenyl)pyruvate. L-Tyrosine + 2-Oxoglutarate <=> 3-(4-Hydroxyphenyl)pyruvate + L-Glutamate (R00734, EC 2.6.1.1, 2.6.1.57, 2.6.1.9). Catalysed by aspartate aminotransferase: BSZ05_22380; histidinol-phosphate aminotransferase: BSZ05_11975; aromatic-amino-acid transaminase: BSZ05_00185.
2. 3-(4-Hydroxyphenyl)pyruvate <=> Homogentisate. 3-(4-Hydroxyphenyl)pyruvate + Oxygen <=> Homogentisate + CO2 (R02521, EC 1.13.11.27). Catalysed by 4-hydroxyphenylpyruvate dioxygenase: BSZ05_17180.
3. Homogentisate <=> 4-Maleylacetoacetate. Homogentisate + Oxygen <=> 4-Maleylacetoacetate (R02519, EC 1.13.11.5). Catalysed by homogentisate 1,2-dioxygenase: BSZ05_17185.
4. 4-Maleylacetoacetate <=> 4-Fumarylacetoacetate (R03181, EC 5.2.1.2). Catalysed by maleylacetoacetate isomerase: BSZ05_17195.
5. 4-Fumarylacetoacetate <=> Acetoacetate + Fumarate. Acetoacetate + Fumarate <=> 4-Fumarylacetoacetate + H2O (R01364, EC 3.7.1.2). Catalysed by fumarylacetoacetate (FAA) hydrolase: BSZ05_17190.

NAD biosynthesis, aspartate => quinolinate => NAD (module M00115, complete in this genome):
1. L-Aspartate <=> Iminoaspartate. L-Aspartate + Oxygen <=> Iminoaspartate + Hydrogen peroxide (R00481, EC 1.4.3.16). Catalysed by L-aspartate oxidase: BSZ05_08625.
2. Iminoaspartate <=> Quinolinate. Quinolinate + 2 H2O + Orthophosphate <=> Iminoaspartate + Glycerone phosphate (R04292, EC 2.5.1.72). Catalysed by quinolinate synthase: BSZ05_12220.
3. Quinolinate <=> Nicotinate D-ribonucleotide. Nicotinate D-ribonucleotide + Diphosphate + CO2 <=> Quinolinate + 5-Phospho-alpha-D-ribose 1-diphosphate (R03348, EC 2.4.2.19). Catalysed by nicotinate-nucleotide pyrophosphorylase (carboxylating): BSZ05_04150.
4. Nicotinate D-ribonucleotide <=> Deamino-NAD+. ATP + Nicotinate D-ribonucleotide <=> Diphosphate + Deamino-NAD+ (R03005, EC 2.7.7.18). Catalysed by nicotinate-nucleotide adenylyltransferase: BSZ05_25230.
5. Deamino-NAD+ <=> NAD+. ATP + Deamino-NAD+ + Ammonia <=> AMP + Diphosphate + NAD+ (R00189, EC 6.3.1.5). Catalysed by NAD+ synthase: BSZ05_25235.

Coenzyme A biosynthesis, pantothenate => CoA (module M00120, complete in this genome):
1. Pantothenate <=> D-4'-Phosphopantothenate. ATP + Pantothenate <=> ADP + D-4'-Phosphopantothenate (R03018, EC 2.7.1.33). Catalysed by type I pantothenate kinase: BSZ05_05550.
2. D-4'-Phosphopantothenate <=> (R)-4'-Phosphopantothenoyl-L-cysteine. CTP + D-4'-Phosphopantothenate + L-Cysteine <=> CMP + Diphosphate + (R)-4'-Phosphopantothenoyl-L-cysteine (R04231, EC 6.3.2.5). Catalysed by phosphopantothenoylcysteine decarboxylase / phosphopantothenate---cysteine ligase: BSZ05_07455.
3. (R)-4'-Phosphopantothenoyl-L-cysteine <=> Pantetheine 4'-phosphate. (R)-4'-Phosphopantothenoyl-L-cysteine <=> Pantetheine 4'-phosphate + CO2 (R03269, EC 4.1.1.36). Catalysed by phosphopantothenoylcysteine decarboxylase / phosphopantothenate---cysteine ligase: BSZ05_07455.
4. Pantetheine 4'-phosphate <=> Dephospho-CoA. ATP + Pantetheine 4'-phosphate <=> Diphosphate + Dephospho-CoA (R03035, EC 2.7.7.3). Catalysed by pantetheine-phosphate adenylyltransferase: BSZ05_05340.
5. Dephospho-CoA <=> CoA. ATP + Dephospho-CoA <=> ADP + CoA (R00130, EC 2.7.1.24). Catalysed by dephospho-CoA kinase: BSZ05_04175.

Biotin biosynthesis, pimeloyl-ACP/CoA => biotin (module M00123, complete in this genome):
1. Pimeloyl-[acyl-carrier protein] <=> 8-Amino-7-oxononanoate. Pimeloyl-[acyl-carrier protein] + L-Alanine <=> 8-Amino-7-oxononanoate + Acyl-carrier protein + CO2 (R10124, EC 2.3.1.47). Catalysed by 8-amino-7-oxononanoate synthase: BSZ05_11875.
2. New starting compound: Pimeloyl-CoA <=> 8-Amino-7-oxononanoate. Pimeloyl-CoA + L-Alanine <=> 8-Amino-7-oxononanoate + CoA + CO2 (R03210, EC 2.3.1.47). Catalysed by 8-amino-7-oxononanoate synthase: BSZ05_11875.
3. 8-Amino-7-oxononanoate <=> 7,8-Diaminononanoate. S-Adenosyl-L-methionine + 8-Amino-7-oxononanoate <=> S-Adenosyl-4-methylthio-2-oxobutanoate + 7,8-Diaminononanoate (R03231, EC 2.6.1.62). Catalysed by adenosylmethionine---8-amino-7-oxononanoate aminotransferase: BSZ05_11865.
4. 7,8-Diaminononanoate <=> Dethiobiotin. ATP + 7,8-Diaminononanoate + CO2 <=> ADP + Orthophosphate + Dethiobiotin (R03182, EC 6.3.3.3). Catalysed by dethiobiotin synthetase: BSZ05_11885.
5. Dethiobiotin <=> Biotin. Dethiobiotin + Sulfur donor + 2 S-Adenosyl-L-methionine + 2 e- + 2 H+ <=> Biotin + 2 L-Methionine + 2 5'-Deoxyadenosine (R01078, EC 2.8.1.6). Catalysed by biotin synthase: BSZ05_11870.

Ascorbate degradation, ascorbate => D-xylulose-5P (module M00550, complete in this genome):
1. Ascorbate <=> L-Ascorbate 6-phosphate. Protein N(pi)-phospho-L-histidine + Ascorbate <=> Protein histidine + L-Ascorbate 6-phosphate (R07671, EC 2.7.1.194). Catalysed by ascorbate PTS system EIIA or EIIAB component: BSZ05_17825, BSZ05_19700; ascorbate PTS system EIIB component: BSZ05_17820, BSZ05_19710; ascorbate PTS system EIIC component: BSZ05_19705.
2. L-Ascorbate 6-phosphate <=> 3-Dehydro-L-gulonate 6-phosphate. L-Ascorbate 6-phosphate + H2O <=> 3-Dehydro-L-gulonate 6-phosphate (R07677, EC 3.1.1.-). Catalysed by L-ascorbate 6-phosphate lactonase: BSZ05_17810.
3. 3-Dehydro-L-gulonate 6-phosphate <=> L-Xylulose 5-phosphate. 3-Dehydro-L-gulonate 6-phosphate + H+ <=> L-Xylulose 5-phosphate + CO2 (R07125, EC 4.1.1.85). Catalysed by 3-dehydro-L-gulonate-6-phosphate decarboxylase: ulaD (BSZ05_17840), ulaD (BSZ05_18235).
4. L-Xylulose 5-phosphate <=> L-Ribulose 5-phosphate. L-Ribulose 5-phosphate <=> L-Xylulose 5-phosphate (R03244, EC 5.1.3.22). Catalysed by L-ribulose-5-phosphate 3-epimerase: BSZ05_17845, BSZ05_18225.
5. L-Ribulose 5-phosphate <=> D-Xylulose 5-phosphate (R05850, EC 5.1.3.4). Catalysed by L-ribulose-5-phosphate 4-epimerase: araD (BSZ05_17830), araD (BSZ05_18255).

Molybdenum cofactor biosynthesis, GTP => molybdenum cofactor (module M00880, complete in this genome):
1. GTP <=> (8S)-3',8-Cyclo-7,8-dihydroguanosine 5'-triphosphate. GTP + S-Adenosyl-L-methionine + Reduced acceptor <=> (8S)-3',8-Cyclo-7,8-dihydroguanosine 5'-triphosphate + 5'-Deoxyadenosine + L-Methionine + Acceptor (R09394, EC 4.1.99.22). Catalysed by GTP 3',8-cyclase: moaA (BSZ05_01160).
2. (8S)-3',8-Cyclo-7,8-dihydroguanosine 5'-triphosphate <=> Precursor Z. (8S)-3',8-Cyclo-7,8-dihydroguanosine 5'-triphosphate + H2O <=> Precursor Z + Diphosphate (R11372, EC 4.6.1.17). Catalysed by cyclic pyranopterin monophosphate synthase: BSZ05_01150.
3. Precursor Z <=> Molybdopterin. Precursor Z + 2 Thiocarboxy-[sulfur-carrier protein] <=> Molybdopterin + 2 Sulfur-carrier protein (R09395, EC 2.8.1.12). Catalysed by molybdopterin synthase catalytic subunit: BSZ05_01140.
4. Molybdopterin <=> Adenylated molybdopterin. ATP + Molybdopterin <=> Diphosphate + Adenylated molybdopterin (R09726, EC 2.7.7.75). Catalysed by molybdopterin adenylyltransferase: BSZ05_01155.
5. Adenylated molybdopterin <=> Molybdoenzyme molybdenum cofactor. Adenylated molybdopterin + Molybdate <=> Molybdoenzyme molybdenum cofactor + AMP + H2O (R09735, EC 2.10.1.1). Catalysed by molybdopterin molybdotransferase: BSZ05_14525, BSZ05_20765.

GABA (gamma-Aminobutyrate) shunt (module M00027, complete in this genome):
1. L-Glutamate <=> 4-Aminobutanoate. L-Glutamate <=> 4-Aminobutanoate + CO2 (R00261, EC 4.1.1.15). Catalysed by glutamate decarboxylase: BSZ05_11365, BSZ05_17270.
2. 4-Aminobutanoate <=> Succinate semialdehyde. 4-Aminobutanoate + 2-Oxoglutarate <=> Succinate semialdehyde + L-Glutamate (R01648, EC 2.6.1.19). Catalysed by 4-aminobutyrate aminotransferase / (S)-3-amino-2-methylpropionate transaminase / 5-aminovalerate transaminase: BSZ05_11220, BSZ05_19110.
3. Succinate semialdehyde <=> Succinate. Succinate semialdehyde + NAD+ + H2O <=> Succinate + NADH + H+ (R00713, EC 1.2.1.16). Catalysed by succinate-semialdehyde dehydrogenase / glutarate-semialdehyde dehydrogenase: gabD (BSZ05_11225), gabD (BSZ05_19105). Alternatively: Succinate semialdehyde + NADP+ + H2O <=> Succinate + NADPH + H+ (R00714, EC 1.2.1.16, 1.2.1.79). Catalysed by succinate-semialdehyde dehydrogenase / glutarate-semialdehyde dehydrogenase: gabD.

Adenine ribonucleotide biosynthesis, IMP => ADP,ATP (module M00049, complete in this genome):
1. IMP <=> N6-(1,2-Dicarboxyethyl)-AMP. GTP + IMP + L-Aspartate <=> GDP + Orthophosphate + N6-(1,2-Dicarboxyethyl)-AMP (R01135, EC 6.3.4.4). Catalysed by adenylosuccinate synthase: BSZ05_07850, BSZ05_16410.
2. N6-(1,2-Dicarboxyethyl)-AMP <=> AMP. N6-(1,2-Dicarboxyethyl)-AMP <=> Fumarate + AMP (R01083, EC 4.3.2.2). Catalysed by adenylosuccinate lyase: BSZ05_11935.
3. AMP <=> ADP. ATP + AMP <=> 2 ADP (R00127, EC 2.7.4.3). Catalysed by adenylate kinase: BSZ05_02560.
